One subsystem of output (mishakula-group/BioEMMA_article), a genome-scale metabolic model of an organism or community that the file does not name: 8 reactions and 6 genes.

1. Uroporphyrinogen-III carboxy-lyase, EC 4.1.1.37
   4 H+ + UroporphyrinogenIII => 4 CO2 + CoproporphyrinogenIII  (cytosol)
   Genes: BJKHBEAE_04068

2. Coproporphyrinogen:oxygen oxidoreductase(decarboxylating), EC 1.3.3.3
   2 H+ + O2 + CoproporphyrinogenIII => 2 H2O + 2 CO2 + ProtoporphyrinogenIX  (cytosol)
   Genes: BJKHBEAE_01271

3. Protoporphyrinogen-IX:oxygen oxidoreductase, EC 1.3.3.4
   3 O2 + 2 ProtoporphyrinogenIX => 6 H2O + 2 Protoporphyrin  (cytosol)
   Genes: BJKHBEAE_03123

4. protoheme ferro-lyase (protoporphyrin-forming), EC 4.98.1.1
   Fe2+ + Protoporphyrin <=> 2 H+ + Heme  (cytosol)
   Genes: BJKHBEAE_01276 or BJKHBEAE_02540 or BJKHBEAE_03617

5. protoporphyrinogen oxidase (aerobic), EC 1.3.3.4
   1.5 O2 + ProtoporphyrinogenIX => 3 H2O + Protoporphyrin  (cytosol)
   Genes: BJKHBEAE_03123

6. protoporphyrinogen oxidase (anaerobic), EC 1.3.3.4
   3 Fumarate + ProtoporphyrinogenIX => Protoporphyrin + 3 Succinate  (cytosol)
   Genes: BJKHBEAE_03123

7. coproporphyrinogen oxidase, EC 1.3.3.3
   2 H+ + 2 O2 + CoproporphyrinogenIII => 2 CO2 + 2 H2O2 + ProtoporphyrinogenIX  (cytosol)
   Genes: BJKHBEAE_01271

8. Uroporphyrinogen I carboxy-lyase, EC 4.1.1.37
   4 H+ + UroporphyrinogenI => 4 CO2 + CoproporphyrinogenI  (cytosol)
   Genes: BJKHBEAE_04068

Genes: BJKHBEAE_01276, BJKHBEAE_02540, BJKHBEAE_03617, BJKHBEAE_04068, BJKHBEAE_01271, BJKHBEAE_03123

Subsystem: heme b biosynthesis I (aerobic)